EMBL GEMs Bacillus thermoamylovorans 1A1: Glycerophospholipid metabolism
Organism: Bacillus thermoamylovorans 1A1
117 reactions and 14 genes.
The model file names no subsystems; reactions are grouped by the subsystem or pathway that their identifiers have in BiGG, VMH, KEGG or MetaCyc, so a group may be only a fragment of its pathway.

1. Acyl-(acyl carrier protein):phosphate acyltransferase (C12:0)
   Dodecanoyl-ACP (n-C12:0ACP) + H+ + Phosphate => Acyl carrier protein + Dodecanoly-phosphate (n-C12:0)  (cytosol)
   Genes: WP_034769708.1

2. Acyl-phosphate:glycerol-3-phosphate acyltransferase (C12:0)
   Dodecanoly-phosphate (n-C12:0) + Glycerol 3-phosphate => 1-dodecanoyl-sn-glycerol 3-phosphate + H+ + Phosphate  (cytosol)
   Genes: WP_034770073.1

3. 1-tetradecanoyl-sn-glycerol 3-phosphate O-acyltransferase (n-C12:0), EC 2.3.1.51
   1-dodecanoyl-sn-glycerol 3-phosphate + Dodecanoyl-ACP (n-C12:0ACP) => Acyl carrier protein + 1,2-didodecanoyl-sn-glycerol 3-phosphate  (cytosol)

4. CDP-diacylglycerol synthetase (n-C12:0), EC 2.7.7.41
   CTP + H+ + 1,2-didodecanoyl-sn-glycerol 3-phosphate => CDP-1,2-didodecanoylglycerol + Diphosphate  (cytosol)
   Genes: WP_034771669.1

5. Phosphatidylglycerol synthase (n-C12:0), EC 2.7.8.5
   CDP-1,2-didodecanoylglycerol + Glycerol 3-phosphate => CMP + H+ + Phosphatidylglycerophosphate (didodecanoyl, n-C12:0)  (cytosol)

6. Phosphatidylglycerol phosphate phosphatase (n-C14:0), EC 3.1.3.27
   H2O + Phosphatidylglycerophosphate (didodecanoyl, n-C12:0) => Phosphatidylglycerol (didodecanoyl, n-C12:0) + Phosphate  (cytosol)

7. Phosphatidylserine syntase (n-C12:0), EC 2.7.8.8
   CDP-1,2-didodecanoylglycerol + L-Serine => CMP + H+ + Phosphatidylserine (didodecanoyl, n-C12:0)  (cytosol)
   Genes: WP_051989110.1

8. Phosphatidylserine decarboxylase (n-C12:0), EC 4.1.1.65
   H+ + Phosphatidylserine (didodecanoyl, n-C12:0) => CO2 + Phosphatidylethanolamine (didodecanoyl, n-C12:0)  (cytosol)

9. Acyl-(acyl carrier protein):phosphate acyltransferase (C14:0)
   H+ + Myristoyl-ACP (n-C14:0ACP) + Phosphate => Acyl carrier protein + Tetradecanoyl-phosphate (n-C14:0)  (cytosol)
   Genes: WP_034769708.1

10. Acyl-phosphate:glycerol-3-phosphate acyltransferase (C14:0)
   Glycerol 3-phosphate + Tetradecanoyl-phosphate (n-C14:0) => 1-tetradecanoyl-sn-glycerol 3-phosphate + H+ + Phosphate  (cytosol)
   Genes: WP_034770073.1

11. 1-tetradecanoyl-sn-glycerol 3-phosphate O-acyltransferase (n-C14:0), EC 2.3.1.51
   1-tetradecanoyl-sn-glycerol 3-phosphate + Myristoyl-ACP (n-C14:0ACP) => Acyl carrier protein + 1,2-ditetradecanoyl-sn-glycerol 3-phosphate  (cytosol)

12. CDP-diacylglycerol synthetase (n-C14:0), EC 2.7.7.41
   CTP + H+ + 1,2-ditetradecanoyl-sn-glycerol 3-phosphate => CDP-1,2-ditetradecanoylglycerol + Diphosphate  (cytosol)
   Genes: WP_034771669.1

13. Phosphatidylglycerol synthase (n-C14:0)
   CDP-1,2-ditetradecanoylglycerol + Glycerol 3-phosphate => CMP + H+ + Phosphatidylglycerophosphate (ditetradecanoyl, n-C14:0)  (cytosol)

14. Phosphatidylglycerol phosphate phosphatase (n-C14:0)
   H2O + Phosphatidylglycerophosphate (ditetradecanoyl, n-C14:0) => Phosphatidylglycerol (ditetradecanoyl, n-C14:0) + Phosphate  (cytosol)

15. Acylphosphatase (C14:0)
   H2O + Tetradecanoyl-phosphate (n-C14:0) => 2 H+ + Phosphate + Tetradecanoate (n-C14:0)  (cytosol)
   Genes: WP_034772606.1

16. 2-acyl-glycerophospho-ethanolamine acyltransferase (n-C14:0)
   2-Acyl-sn-glycero-3-phosphoethanolamine (n-C14:0) + ATP + Tetradecanoate (n-C14:0) => AMP + Phosphatidylethanolamine (ditetradecanoyl, n-C14:0) + Diphosphate  (cytosol)

17. Acyl-(acyl carrier protein):phosphate acyltransferase (C14:1)
   H+ + Phosphate + Cis-tetradec-7-enoyl-[acyl-carrier protein] (n-C14:1) => Acyl carrier protein + Tetradecanoyl-phosphate (n-C14:1)  (cytosol)
   Genes: WP_034769708.1

18. Acylphosphatase (C14:1)
   H2O + Tetradecanoyl-phosphate (n-C14:1) => 2 H+ + Phosphate + Tetradecenoate (n-C14:1)  (cytosol)
   Genes: WP_034772606.1

19. 2-acyl-glycerophospho-ethanolamine acyltransferase (n-C14:1)
   2-Acyl-sn-glycero-3-phosphoethanolamine (n-C14:1) + ATP + Tetradecenoate (n-C14:1) => AMP + Phosphatidylethanolamine (ditetradec-7-enoyl, n-C14:1) + Diphosphate  (cytosol)

20. Acyl-(acyl carrier protein):phosphate acyltransferase (C16:0)
   H+ + Palmitoyl-ACP (n-C16:0ACP) + Phosphate => Acyl carrier protein + Hexadecanoyl-phosphate (n-C16:0)  (cytosol)
   Genes: WP_034769708.1

21. Acyl-phosphate:glycerol-3-phosphate acyltransferase (C16:0)
   Glycerol 3-phosphate + Hexadecanoyl-phosphate (n-C16:0) => 1-hexadecanoyl-sn-glycerol 3-phosphate + H+ + Phosphate  (cytosol)
   Genes: WP_034770073.1

22. 1-hexadecanoyl-sn-glycerol 3-phosphate O-acyltransferase (n-C16:0), EC 2.3.1.51
   1-hexadecanoyl-sn-glycerol 3-phosphate + Palmitoyl-ACP (n-C16:0ACP) => Acyl carrier protein + 1,2-dihexadecanoyl-sn-glycerol 3-phosphate  (cytosol)
   Genes: WP_034770672.1

23. CDP-diacylglycerol synthetase (n-C16:0), EC 2.7.7.41
   CTP + H+ + 1,2-dihexadecanoyl-sn-glycerol 3-phosphate => CDP-1,2-dihexadecanoylglycerol + Diphosphate  (cytosol)
   Genes: WP_034771669.1

24. Phosphatidylglycerol synthase (n-C16:0), EC 2.7.8.5
   CDP-1,2-dihexadecanoylglycerol + Glycerol 3-phosphate => CMP + H+ + Phosphatidylglycerophosphate (dihexadecanoyl, n-C16:0)  (cytosol)

25. Phosphatidylglycerol phosphate phosphatase (n-C16:0), EC 3.1.3.27
   H2O + Phosphatidylglycerophosphate (dihexadecanoyl, n-C16:0) => Phosphatidylglycerol (dihexadecanoyl, n-C16:0) + Phosphate  (cytosol)

26. Phosphatidylserine syntase (n-C16:0), EC 2.7.8.8
   CDP-1,2-dihexadecanoylglycerol + L-Serine => CMP + H+ + Phosphatidylserine (dihexadecanoyl, n-C16:0)  (cytosol)
   Genes: WP_051989110.1

27. Phosphatidylserine decarboxylase (n-C16:0), EC 4.1.1.65
   H+ + Phosphatidylserine (dihexadecanoyl, n-C16:0) => CO2 + Phosphatidylethanolamine (dihexadecanoyl, n-C16:0)  (cytosol)

28. Acylphosphatase (C16:0)
   H2O + Hexadecanoyl-phosphate (n-C16:0) => 2 H+ + Hexadecanoate (n-C16:0) + Phosphate  (cytosol)
   Genes: WP_034772606.1

29. Acyl-(acyl carrier protein):phosphate acyltransferase (C16:1)
   H+ + Cis-hexadec-9-enoyl-[acyl-carrier protein] (n-C16:1) + Phosphate => Acyl carrier protein + Hexadecanoyl-phosphate (n-C16:1)  (cytosol)
   Genes: WP_034769708.1

30. Acyl-phosphate:glycerol-3-phosphate acyltransferase (C16:1)
   Glycerol 3-phosphate + Hexadecanoyl-phosphate (n-C16:1) => 1-hexadec-9-enoyl-sn-glycerol 3-phosphate + H+ + Phosphate  (cytosol)
   Genes: WP_034770073.1

31. 1-hexadec-7-enoyl-sn-glycerol 3-phosphate O-acyltransferase (n-C16:1), EC 2.3.1.51
   1-hexadec-9-enoyl-sn-glycerol 3-phosphate + Cis-hexadec-9-enoyl-[acyl-carrier protein] (n-C16:1) => Acyl carrier protein + 1,2-dihexadec-9-enoyl-sn-glycerol 3-phosphate  (cytosol)
   Genes: WP_034770672.1

32. CDP-diacylglycerol synthetase (n-C16:1), EC 2.7.7.41
   CTP + H+ + 1,2-dihexadec-9-enoyl-sn-glycerol 3-phosphate => CDP-1,2-dihexadec-9-enoylglycerol + Diphosphate  (cytosol)
   Genes: WP_034771669.1

33. Phosphatidylglycerol synthase (n-C16:1), EC 2.7.8.5
   CDP-1,2-dihexadec-9-enoylglycerol + Glycerol 3-phosphate => CMP + H+ + Phosphatidylglycerophosphate (dihexadec-9-enoyl, n-C16:1)  (cytosol)

34. Phosphatidylglycerol phosphate phosphatase (n-C16:1), EC 3.1.3.27
   H2O + Phosphatidylglycerophosphate (dihexadec-9-enoyl, n-C16:1) => Phosphatidylglycerol (dihexadec-9-enoyl, n-C16:1) + Phosphate  (cytosol)

35. Acylphosphatase (C16:1)
   H2O + Hexadecanoyl-phosphate (n-C16:1) => 2 H+ + Hexadecenoate (n-C16:1) + Phosphate  (cytosol)
   Genes: WP_034772606.1

36. Acyl-(acyl carrier protein):phosphate acyltransferase (C18:0)
   H+ + Octadecanoyl-ACP (n-C18:0ACP) + Phosphate => Acyl carrier protein + Octadecanoyl-phosphate (n-C18:0)  (cytosol)
   Genes: WP_034769708.1

37. Acyl-phosphate:glycerol-3-phosphate acyltransferase (C18:0)
   Glycerol 3-phosphate + Octadecanoyl-phosphate (n-C18:0) => 1-octadecanoyl-sn-glycerol 3-phosphate + H+ + Phosphate  (cytosol)
   Genes: WP_034770073.1

38. 1-octadecanoyl-sn-glycerol 3-phosphate O-acyltransferase (n-C18:0), EC 2.3.1.51
   1-octadecanoyl-sn-glycerol 3-phosphate + Octadecanoyl-ACP (n-C18:0ACP) => Acyl carrier protein + 1,2-dioctadecanoyl-sn-glycerol 3-phosphate  (cytosol)
   Genes: WP_034770672.1

39. CDP-diacylglycerol synthetase (n-C18:0), EC 2.7.7.41
   CTP + H+ + 1,2-dioctadecanoyl-sn-glycerol 3-phosphate => CDP-1,2-dioctadecanoylglycerol + Diphosphate  (cytosol)
   Genes: WP_034771669.1

40. Phosphatidylglycerol synthase (n-C18:0), EC 2.7.8.5
   CDP-1,2-dioctadecanoylglycerol + Glycerol 3-phosphate => CMP + H+ + Phosphatidylglycerophosphate (dioctadecanoyl, n-C18:0)  (cytosol)

41. Phosphatidylglycerol phosphate phosphatase (n-C18:0), EC 3.1.3.27
   H2O + Phosphatidylglycerophosphate (dioctadecanoyl, n-C18:0) => Phosphatidylglycerol (dioctadecanoyl, n-C18:0) + Phosphate  (cytosol)

42. Phosphatidylserine syntase (n-C18:0), EC 2.7.8.8
   CDP-1,2-dioctadecanoylglycerol + L-Serine => CMP + H+ + Phosphatidylserine (dioctadecanoyl, n-C18:0)  (cytosol)
   Genes: WP_051989110.1

43. Phosphatidylserine decarboxylase (n-C18:0), EC 4.1.1.65
   H+ + Phosphatidylserine (dioctadecanoyl, n-C18:0) => CO2 + Phosphatidylethanolamine (dioctadecanoyl, n-C18:0)  (cytosol)

44. Acyl-(acyl carrier protein):phosphate acyltransferase (C18:1)
   H+ + Cis-octadec-11-enoyl-[acyl-carrier protein] (n-C18:1) + Phosphate => Acyl carrier protein + Octadecanoyl-phosphate (n-C18:1)  (cytosol)
   Genes: WP_034769708.1

45. Acyl-phosphate:glycerol-3-phosphate acyltransferase (C18:1)
   Glycerol 3-phosphate + Octadecanoyl-phosphate (n-C18:1) => 1-octadec-11-enoyl-sn-glycerol 3-phosphate + H+ + Phosphate  (cytosol)
   Genes: WP_034770073.1

46. 1-octadec-7-enoyl-sn-glycerol 3-phosphate O-acyltransferase (n-C18:1), EC 2.3.1.51
   1-octadec-11-enoyl-sn-glycerol 3-phosphate + Cis-octadec-11-enoyl-[acyl-carrier protein] (n-C18:1) => Acyl carrier protein + 1,2-dioctadec-11-enoyl-sn-glycerol 3-phosphate  (cytosol)
   Genes: WP_034770672.1

47. CDP-diacylglycerol synthetase (n-C18:1), EC 2.7.7.41
   CTP + H+ + 1,2-dioctadec-11-enoyl-sn-glycerol 3-phosphate => CDP-1,2-dioctadec-11-enoylglycerol + Diphosphate  (cytosol)
   Genes: WP_034771669.1

48. Phosphatidylglycerol synthase (n-C18:1), EC 2.7.8.5
   CDP-1,2-dioctadec-11-enoylglycerol + Glycerol 3-phosphate => CMP + H+ + Phosphatidylglycerophosphate (dioctadec-11-enoyl, n-C18:1)  (cytosol)

49. Phosphatidylglycerol phosphate phosphatase (n-C18:1), EC 3.1.3.27
   H2O + Phosphatidylglycerophosphate (dioctadec-11-enoyl, n-C18:1) => Phosphatidylglycerol (dioctadec-11-enoyl, n-C18:1) + Phosphate  (cytosol)

50. Phosphatidylserine syntase (n-C18:1), EC 2.7.8.8
   CDP-1,2-dioctadec-11-enoylglycerol + L-Serine => CMP + H+ + Phosphatidylserine (dioctadec-11-enoyl, n-C18:1)  (cytosol)
   Genes: WP_051989110.1

51. Phosphatidylserine decarboxylase (n-C18:1), EC 4.1.1.65
   H+ + Phosphatidylserine (dioctadec-11-enoyl, n-C18:1) => CO2 + Phosphatidylethanolamine (dioctadec-11-enoyl, n-C18:1)  (cytosol)

52. Acylphosphatase (C18:1)
   H2O + Octadecanoyl-phosphate (n-C18:1) => 2 H+ + Octadecenoate (n-C18:1) + Phosphate  (cytosol)
   Genes: WP_034772606.1

53. 2-acyl-glycerophospho-ethanolamine acyltransferase (n-C18:1)
   2-Acyl-sn-glycero-3-phosphoethanolamine (n-C18:1) + ATP + Octadecenoate (n-C18:1) => AMP + Phosphatidylethanolamine (dioctadec-11-enoyl, n-C18:1) + Diphosphate  (cytosol)

54. Aldose reductase (acetol)
   Acetol + H+ + Nicotinamide adenine dinucleotide - reduced => (R)-Propane-1,2-diol + Nicotinamide adenine dinucleotide  (cytosol)
   Genes: WP_034769297.1

55. Diacylglycerol kinase (n-C12:0)
   1,2-Diacyl-sn-glycerol (didodecanoyl, n-C12:0) + ATP => ADP + H+ + 1,2-didodecanoyl-sn-glycerol 3-phosphate  (cytosol)
   Genes: WP_034771130.1

56. Diacylglycerol kinase (n-C14:0)
   1,2-Diacyl-sn-glycerol (ditetradecanoyl, n-C14:0) + ATP => ADP + H+ + 1,2-ditetradecanoyl-sn-glycerol 3-phosphate  (cytosol)
   Genes: WP_034771130.1

57. Diacylglycerol kinase (n-C16:0), EC 2.7.1.107
   1,2-Diacyl-sn-glycerol (dihexadecanoyl, n-C16:0) + ATP => ADP + H+ + 1,2-dihexadecanoyl-sn-glycerol 3-phosphate  (cytosol)
   Genes: WP_034771130.1

58. Diacylglycerol kinase (n-C16:1)
   1,2-Diacyl-sn-glycerol (dihexadec-9-enoyl, n-C16:1) + ATP => ADP + H+ + 1,2-dihexadec-9-enoyl-sn-glycerol 3-phosphate  (cytosol)
   Genes: WP_034771130.1

59. Diacylglycerol kinase (n-C18:0)
   1,2-Diacyl-sn-glycerol (dioctadecanoyl, n-C18:0) + ATP => ADP + H+ + 1,2-dioctadecanoyl-sn-glycerol 3-phosphate  (cytosol)
   Genes: WP_034771130.1

60. Diacylglycerol kinase (n-C18:1)
   1,2-Diacyl-sn-glycerol (dioctadec-11-enoyl, n-C18:1) + ATP => ADP + H+ + 1,2-dioctadec-11-enoyl-sn-glycerol 3-phosphate  (cytosol)
   Genes: WP_034771130.1

61. Lysophospholipase L2 (2-acylglycerophosphoethanolamine, n-C12:0)
   2-Acyl-sn-glycero-3-phosphoethanolamine (n-C12:0) + H2O => Dodecanoate (n-C12:0) + Sn-Glycero-3-phosphoethanolamine + H+  (cytosol)

62. 2-acyl-glycerophospho-ethanolamine acyltransferase (n-C12:0)
   2-Acyl-sn-glycero-3-phosphoethanolamine (n-C12:0) + ATP + Dodecanoate (n-C12:0) => AMP + Phosphatidylethanolamine (didodecanoyl, n-C12:0) + Diphosphate  (cytosol)

63. Glycerophosphodiester phosphodiesterase (Glycerophosphoethanolamine), EC 3.1.4.46
   Sn-Glycero-3-phosphoethanolamine + H2O => Ethanolamine + Glycerol 3-phosphate + H+  (cytosol)
   Genes: WP_034767867.1 or WP_034770905.1

64. Glycerol-3-phosphate acyltransferase (C12:0), EC 2.3.1.15
   Dodecanoyl-ACP (n-C12:0ACP) + Glycerol 3-phosphate => 1-dodecanoyl-sn-glycerol 3-phosphate + Acyl carrier protein  (cytosol)
   Genes: WP_034769708.1

65. Glycerol-3-phosphate acyltransferase (C14:0), EC 2.3.1.15
   Glycerol 3-phosphate + Myristoyl-ACP (n-C14:0ACP) => 1-tetradecanoyl-sn-glycerol 3-phosphate + Acyl carrier protein  (cytosol)
   Genes: WP_034769708.1

66. Glycerol-3-phosphate acyltransferase (C16:0), EC 2.3.1.15
   Glycerol 3-phosphate + Palmitoyl-ACP (n-C16:0ACP) => 1-hexadecanoyl-sn-glycerol 3-phosphate + Acyl carrier protein  (cytosol)
   Genes: WP_034769708.1 or WP_034770073.1

67. Glycerol-3-phosphate acyltransferase (C16:1), EC 2.3.1.15
   Glycerol 3-phosphate + Cis-hexadec-9-enoyl-[acyl-carrier protein] (n-C16:1) => 1-hexadec-9-enoyl-sn-glycerol 3-phosphate + Acyl carrier protein  (cytosol)
   Genes: WP_034769708.1 or WP_034770073.1

68. Glycerol-3-phosphate acyltransferase (C18:0), EC 2.3.1.15
   Glycerol 3-phosphate + Octadecanoyl-ACP (n-C18:0ACP) => 1-octadecanoyl-sn-glycerol 3-phosphate + Acyl carrier protein  (cytosol)
   Genes: WP_034769708.1 or WP_034770073.1

69. Glycerol-3-phosphate acyltransferase (C18:1), EC 2.3.1.15
   Glycerol 3-phosphate + Cis-octadec-11-enoyl-[acyl-carrier protein] (n-C18:1) => 1-octadec-11-enoyl-sn-glycerol 3-phosphate + Acyl carrier protein  (cytosol)
   Genes: WP_034769708.1 or WP_034770073.1

70. Glycerol-3-phosphate dehydrogenase (NAD), EC 1.1.1.94
   Glycerol 3-phosphate + Nicotinamide adenine dinucleotide <=> Dihydroxyacetone phosphate + H+ + Nicotinamide adenine dinucleotide - reduced  (cytosol)
   Genes: WP_034770662.1

71. Glycerol 3 phosphate dehydrogenase  menaquinone 7
   Glycerol 3-phosphate + Menaquinone 7 => Dihydroxyacetone phosphate + Menaquinol 7  (cytosol)
   Genes: WP_034772897.1

72. Lysophospholipase L2 (2-acylglycerophosphoethanolamine, n-C16:0), EC 3.1.1.5
   2-Acyl-sn-glycero-3-phosphoethanolamine (n-C16:0) + H2O => Sn-Glycero-3-phosphoethanolamine + H+ + Hexadecanoate (n-C16:0)  (cytosol)
   Genes: WP_034770222.1

73. Lysophospholipase L2 (2-acylglycerophosphoethanolamine, n-C18:0), EC 3.1.1.5
   2-Acyl-sn-glycero-3-phosphoethanolamine (n-C18:0) + H2O => Sn-Glycero-3-phosphoethanolamine + H+ + Octadecanoate (n-C18:0)  (cytosol)
   Genes: WP_034770222.1

74. Lysophospholipase L2 (2-acylglycerophosphoethanolamine, n-C18:1)
   2-Acyl-sn-glycero-3-phosphoethanolamine (n-C18:1) + H2O => Sn-Glycero-3-phosphoethanolamine + H+ + Octadecenoate (n-C18:1)  (cytosol)

75. Lysophospholipase L2 (2-acylglycerophosphoglycerol, n-C12:0)
   2-Acyl-sn-glycero-3-phosphoglycerol (n-C12:0) + H2O => Dodecanoate (n-C12:0) + Glycerophosphoglycerol + H+  (cytosol)

76. Glycerophosphodiester phosphodiesterase (Glycerophosphoglycerol), EC 3.1.4.46
   Glycerophosphoglycerol + H2O => Glycerol + Glycerol 3-phosphate + H+  (cytosol)
   Genes: WP_034767867.1 or WP_034770905.1

77. Lysophospholipase L2 (2-acylglycerophosphoglycerol, n-C18:1)
   2-Acyl-sn-glycero-3-phosphoglycerol (n-C18:1) + H2O => Glycerophosphoglycerol + H+ + Octadecenoate (n-C18:1)  (cytosol)

78. Phosphatidylglycerol phosphate phosphatase (periplasm, n-C14:0), EC 3.1.3.27
   H2O + Phosphatidylglycerophosphate (didodecanoyl, n-C12:0) => Phosphatidylglycerol (didodecanoyl, n-C12:0) + Phosphate  (periplasm)

79. Cardiolipin synthase (periplasmic, n-C12:0)
   2 Phosphatidylglycerol (didodecanoyl, n-C12:0) <=> Cardiolipin (tetradodecanoyl, n-C12:0) + Glycerol  (periplasm)
   Genes: WP_034773277.1

80. Cardiolipin hydrolase (periplasm, n-C12:0)
   Cardiolipin (tetradodecanoyl, n-C12:0) + H2O => H+ + 1,2-didodecanoyl-sn-glycerol 3-phosphate + Phosphatidylglycerol (didodecanoyl, n-C12:0)  (periplasm)

81. Phosphatidate phosphatase (periplasmic, n-C12:0)
   H2O + 1,2-didodecanoyl-sn-glycerol 3-phosphate => 1,2-Diacyl-sn-glycerol (didodecanoyl, n-C12:0) + Phosphate  (periplasm)

82. Phospholipase A2 (phosphatidate, n-C12:0) (periplasm), EC 3.1.1.4
   H2O + 1,2-didodecanoyl-sn-glycerol 3-phosphate => 1-dodecanoyl-sn-glycerol 3-phosphate + Dodecanoate (n-C12:0) + H+  (periplasm)

83. Lysophospholipase L1 (2-acylglycerophosphotidate, n-C12:0) (periplasm), EC 3.1.1.5
   1-dodecanoyl-sn-glycerol 3-phosphate + H2O => Dodecanoate (n-C12:0) + Glycerol 3-phosphate + H+  (periplasm)

84. Phospholipase A1 (phosphatidylglycerol, n-C12:0) (periplasm)
   H2O + Phosphatidylglycerol (didodecanoyl, n-C12:0) => 2-Acyl-sn-glycero-3-phosphoglycerol (n-C12:0) + Dodecanoate (n-C12:0) + H+  (periplasm)

85. Cardiolipin synthase (periplasmic, n-C14:0)
   2 Phosphatidylglycerol (ditetradecanoyl, n-C14:0) <=> Cardiolipin (tetratetradecanoyl, n-C14:0) + Glycerol  (periplasm)
   Genes: WP_034773277.1

86. Cardiolipin hydrolase (periplasm, n-C14:0)
   Cardiolipin (tetratetradecanoyl, n-C14:0) + H2O => H+ + 1,2-ditetradecanoyl-sn-glycerol 3-phosphate + Phosphatidylglycerol (ditetradecanoyl, n-C14:0)  (periplasm)

87. Phosphatidate phosphatase (periplasmic, n-C14:0)
   H2O + 1,2-ditetradecanoyl-sn-glycerol 3-phosphate => 1,2-Diacyl-sn-glycerol (ditetradecanoyl, n-C14:0) + Phosphate  (periplasm)

88. Phospholipase A2 (phosphatidate, n-C14:0) (periplasm), EC 3.1.1.4
   H2O + 1,2-ditetradecanoyl-sn-glycerol 3-phosphate => 1-tetradecanoyl-sn-glycerol 3-phosphate + H+ + Tetradecanoate (n-C14:0)  (periplasm)

89. Lysophospholipase L1 (2-acylglycerophosphotidate, n-C14:0) (periplasm), EC 3.1.1.5
   1-tetradecanoyl-sn-glycerol 3-phosphate + H2O => Glycerol 3-phosphate + H+ + Tetradecanoate (n-C14:0)  (periplasm)

90. Cardiolipin synthase (periplasmic, n-C16:0)
   2 Phosphatidylglycerol (dihexadecanoyl, n-C16:0) <=> Cardiolipin (tetrahexadecanoyl, n-C16:0) + Glycerol  (periplasm)
   Genes: WP_034773277.1

91. Cardiolipin hydrolase (periplasm, n-C16:0)
   Cardiolipin (tetrahexadecanoyl, n-C16:0) + H2O => H+ + 1,2-dihexadecanoyl-sn-glycerol 3-phosphate + Phosphatidylglycerol (dihexadecanoyl, n-C16:0)  (periplasm)

92. Phosphatidate phosphatase (periplasmic, n-C16:0), EC 3.1.3.4
   H2O + 1,2-dihexadecanoyl-sn-glycerol 3-phosphate => 1,2-Diacyl-sn-glycerol (dihexadecanoyl, n-C16:0) + Phosphate  (periplasm)

93. Phospholipase A2 (phosphatidate, n-C16:0) (periplasm), EC 3.1.1.4
   H2O + 1,2-dihexadecanoyl-sn-glycerol 3-phosphate => 1-hexadecanoyl-sn-glycerol 3-phosphate + H+ + Hexadecanoate (n-C16:0)  (periplasm)

94. Lysophospholipase L1 (2-acylglycerophosphotidate, n-C16:0) (periplasm), EC 3.1.1.5
   1-hexadecanoyl-sn-glycerol 3-phosphate + H2O => Glycerol 3-phosphate + H+ + Hexadecanoate (n-C16:0)  (periplasm)

95. Cardiolipin synthase (periplasmic, n-C16:1)
   2 Phosphatidylglycerol (dihexadec-9-enoyl, n-C16:1) <=> Cardiolipin (tetrahexadec-9-enoyl, n-C16:1) + Glycerol  (periplasm)
   Genes: WP_034773277.1

96. Cardiolipin hydrolase (periplasm, n-C16:1)
   Cardiolipin (tetrahexadec-9-enoyl, n-C16:1) + H2O => H+ + 1,2-dihexadec-9-enoyl-sn-glycerol 3-phosphate + Phosphatidylglycerol (dihexadec-9-enoyl, n-C16:1)  (periplasm)

97. Phosphatidate phosphatase (periplasmic, n-C16:1)
   H2O + 1,2-dihexadec-9-enoyl-sn-glycerol 3-phosphate => 1,2-Diacyl-sn-glycerol (dihexadec-9-enoyl, n-C16:1) + Phosphate  (periplasm)

98. Phospholipase A2 (phosphatidate, n-C16:1) (periplasm)
   H2O + 1,2-dihexadec-9-enoyl-sn-glycerol 3-phosphate => 1-hexadec-9-enoyl-sn-glycerol 3-phosphate + H+ + Hexadecenoate (n-C16:1)  (periplasm)

99. Lysophospholipase L1 (2-acylglycerophosphotidate, n-C16:1) (periplasm)
   1-hexadec-9-enoyl-sn-glycerol 3-phosphate + H2O => Glycerol 3-phosphate + H+ + Hexadecenoate (n-C16:1)  (periplasm)

100. Cardiolipin synthase (periplasmic, n-C18:0)
   2 Phosphatidylglycerol (dioctadecanoyl, n-C18:0) <=> Cardiolipin (tetraoctadecanoyl, n-C18:0) + Glycerol  (periplasm)
   Genes: WP_034773277.1

101. Cardiolipin hydrolase (periplasm, n-C18:0)
   Cardiolipin (tetraoctadecanoyl, n-C18:0) + H2O => H+ + 1,2-dioctadecanoyl-sn-glycerol 3-phosphate + Phosphatidylglycerol (dioctadecanoyl, n-C18:0)  (periplasm)

102. Phosphatidate phosphatase (periplasmic, n-C18:0)
   H2O + 1,2-dioctadecanoyl-sn-glycerol 3-phosphate => 1,2-Diacyl-sn-glycerol (dioctadecanoyl, n-C18:0) + Phosphate  (periplasm)

103. Phospholipase A2 (phosphatidate, n-C18:0) (periplasm), EC 3.1.1.4
   H2O + 1,2-dioctadecanoyl-sn-glycerol 3-phosphate => 1-octadecanoyl-sn-glycerol 3-phosphate + H+ + Octadecanoate (n-C18:0)  (periplasm)

104. Lysophospholipase L1 (2-acylglycerophosphotidate, n-C18:0) (periplasm), EC 3.1.1.5
   1-octadecanoyl-sn-glycerol 3-phosphate + H2O => Glycerol 3-phosphate + H+ + Octadecanoate (n-C18:0)  (periplasm)

105. Cardiolipin synthase (periplasmic, n-C18:1)
   2 Phosphatidylglycerol (dioctadec-11-enoyl, n-C18:1) <=> Cardiolipin (tetraoctadec-11-enoyl, n-C18:1) + Glycerol  (periplasm)
   Genes: WP_034773277.1

106. Cardiolipin hydrolase (periplasm, n-C18:1)
   Cardiolipin (tetraoctadec-11-enoyl, n-C18:1) + H2O => H+ + 1,2-dioctadec-11-enoyl-sn-glycerol 3-phosphate + Phosphatidylglycerol (dioctadec-11-enoyl, n-C18:1)  (periplasm)

107. Phosphatidate phosphatase (periplasmic, n-C18:1)
   H2O + 1,2-dioctadec-11-enoyl-sn-glycerol 3-phosphate => 1,2-Diacyl-sn-glycerol (dioctadec-11-enoyl, n-C18:1) + Phosphate  (periplasm)

108. Phospholipase A2 (phosphatidate, n-C18:1) (periplasm)
   H2O + 1,2-dioctadec-11-enoyl-sn-glycerol 3-phosphate => 1-octadec-11-enoyl-sn-glycerol 3-phosphate + H+ + Octadecenoate (n-C18:1)  (periplasm)

109. Lysophospholipase L1 (2-acylglycerophosphotidate, n-C18:1) (periplasm)
   1-octadec-11-enoyl-sn-glycerol 3-phosphate + H2O => Glycerol 3-phosphate + H+ + Octadecenoate (n-C18:1)  (periplasm)

110. Phospholipase A1 (phosphatidylglycerol, n-C18:1) (periplasm)
   H2O + Phosphatidylglycerol (dioctadec-11-enoyl, n-C18:1) => 2-Acyl-sn-glycero-3-phosphoglycerol (n-C18:1) + H+ + Octadecenoate (n-C18:1)  (periplasm)

111. Phosphatidylglycerol phosphate phosphatase (periplasm, n-C18:1), EC 3.1.3.27
   H2O + Phosphatidylglycerophosphate (dioctadec-11-enoyl, n-C18:1) => Phosphatidylglycerol (dioctadec-11-enoyl, n-C18:1) + Phosphate  (periplasm)

112. Phospholipase A1 (phosphatidylethanolamine, n-C12:0) (periplasm)
   H2O + Phosphatidylethanolamine (didodecanoyl, n-C12:0) => 2-Acyl-sn-glycero-3-phosphoethanolamine (n-C12:0) + Dodecanoate (n-C12:0) + H+  (periplasm)

113. Phospholipase A1 (phosphatidylethanolamine, n-C14:0) (periplasm)
   H2O + Phosphatidylethanolamine (ditetradecanoyl, n-C14:0) => 2-Acyl-sn-glycero-3-phosphoethanolamine (n-C14:0) + H+ + Tetradecanoate (n-C14:0)  (periplasm)

114. Phospholipase A1 (phosphatidylethanolamine, n-C14:1) (periplasm)
   H2O + Phosphatidylethanolamine (ditetradec-7-enoyl, n-C14:1) => 2-Acyl-sn-glycero-3-phosphoethanolamine (n-C14:1) + H+ + Tetradecenoate (n-C14:1)  (periplasm)

115. Phospholipase A1 (phosphatidylethanolamine, n-C16:0) (periplasm), EC 3.1.1.32
   H2O + Phosphatidylethanolamine (dihexadecanoyl, n-C16:0) => 2-Acyl-sn-glycero-3-phosphoethanolamine (n-C16:0) + H+ + Hexadecanoate (n-C16:0)  (periplasm)

116. Phospholipase A1 (phosphatidylethanolamine, n-C18:0) (periplasm), EC 3.1.1.32
   H2O + Phosphatidylethanolamine (dioctadecanoyl, n-C18:0) => 2-Acyl-sn-glycero-3-phosphoethanolamine (n-C18:0) + H+ + Octadecanoate (n-C18:0)  (periplasm)

117. Phospholipase A1 (phosphatidylethanolamine, n-C18:1) (periplasm)
   H2O + Phosphatidylethanolamine (dioctadec-11-enoyl, n-C18:1) => 2-Acyl-sn-glycero-3-phosphoethanolamine (n-C18:1) + H+ + Octadecenoate (n-C18:1)  (periplasm)